Purine synthesis in Enterococcus faecalis TX0102
Subsystem of AGORA2 Enterococcus faecalis TX0102, a genome-scale metabolic model of Enterococcus faecalis TX0102, version 2.01. It holds 11 reactions and 14 genes.

reaction | equation | compartment | EC | gene rule | PMID
ADSL1r: adenylsuccinate lyase | N6-(1,2-Dicarboxyethyl)-AMP ⇌ AMP + Fumarate | cytosol | 4.3.2.2 | (WP_002356808.1 or HMPREF9504_RS15310) or (WP_002356808.1 or HMPREF9504_RS15310) | -
ADSL2r: adenylosuccinate lyase | (S)-2-[5-Amino-1-(5-phospho-D-ribosyl)imidazole-4-carboxamido]succinate ⇌ 5-Amino-1-(5-Phospho-D-ribosyl)imidazole-4-carboxamide + Fumarate | cytosol | 4.3.2.2 | (WP_002356808.1 or HMPREF9504_RS15310) or (WP_002356808.1 or HMPREF9504_RS15310) | -
AICART: Phosphoribosylaminoimidazolecarboxamide Formyltransferase | 10-Formyltetrahydrofolate + 5-Amino-1-(5-Phospho-D-ribosyl)imidazole-4-carboxamide ⇌ 5-Formamido-1-(5-phospho-D-ribosyl)imidazole-4-carboxamide + 5,6,7,8-Tetrahydrofolate | cytosol | 2.1.2.3 | 749501.3.4_12.peg | -
IMPC: IMP Cyclohydrolase | H2O + IMP ⇌ 5-Formamido-1-(5-phospho-D-ribosyl)imidazole-4-carboxamide | cytosol | 2.1.2.3, 3.5.4.10 | 749501.3.4_12.peg | -
GLUPRT: Glutamine Phosphoribosyldiphosphate Amidotransferase | L-glutamine + H2O + 5-Phospho-alpha-D-ribose 1-diphosphate → L-glutamate + Diphosphate + 5-Phospho-beta-D-ribosylamine | cytosol | 2.4.2.14 | 749501.3.7.peg | -
PRAGS: phosphoribosylglycinamide synthetase | ATP + Glycine + 5-Phospho-beta-D-ribosylamine → ADP + N1-(5-Phospho-D-ribosyl)glycinamide + H+ + phosphate | cytosol | 6.3.4.13 | 749501.3.3.peg | -
GARFTi: phosphoribosylglycinamide formyltransferase, irreversible | 10-Formyltetrahydrofolate + N1-(5-Phospho-D-ribosyl)glycinamide → N2-Formyl-N1-(5-phospho-D-ribosyl)glycinamide + H+ + 5,6,7,8-Tetrahydrofolate | cytosol | 2.1.2.2 | 749501.3.5_3.peg | -
PRFGS: Phosphoribosylformylglycinamidine Synthase | ATP + N2-Formyl-N1-(5-phospho-D-ribosyl)glycinamide + L-glutamine + H2O → ADP + 2-(Formamido)-N1-(5-phospho-D-ribosyl)acetamidine + L-glutamate + H+ + phosphate | cytosol | 6.3.5.3 | 749501.3.10_7.peg or 749501.3.8_5.peg or 749501.3.9_6.peg | -
PRAIS: phosphoribosylaminoimidazole synthase | ATP + 2-(Formamido)-N1-(5-phospho-D-ribosyl)acetamidine → ADP + 5-amino-1-(5-phospho-D-ribosyl)imidazole + 2 H+ + phosphate | cytosol | 6.3.3.1 | 749501.3.6_8.peg | -
AIRC4: Phosphoribosylaminoimidazole carboxylase | 5-amino-1-(5-phospho-D-ribosyl)imidazole + ATP + Bicarbonate → 5-amino-1-(5-phospho-D-ribosyl)imidazole-4-carboxylate + ADP + H+ + phosphate | cytosol | 4.1.1.21 | 749501.3.12_9.peg or 749501.3.13_22.peg or 749501.3.2373_15.peg | -
PRASCSi: phosphoribosylaminoimidazolesuccinocarboxamide synthase | 5-amino-1-(5-phospho-D-ribosyl)imidazole-4-carboxylate + L-aspartate + ATP → (S)-2-[5-Amino-1-(5-phospho-D-ribosyl)imidazole-4-carboxamido]succinate + ADP + H+ + phosphate | cytosol | 6.3.2.6 | 749501.3.11_10.peg | -